1328.20 (emmamglass/ProbioticsAndWomensHealth): Aminobenzoate degradation
Organism: Streptococcus anginosus
6 reactions and 10 genes.
The model file names no subsystems; reactions are grouped by the subsystem or pathway that their identifiers have in BiGG, VMH, KEGG or MetaCyc, so a group may be only a fragment of its pathway.
The model names genes by KEGG entries, such as lagg:B0E33_10030. These are probably homologs, not this organism's own genes.

1. Acylamide aminohydrolase, EC 3.5.1.4
   Benzamide + H2O → Benzoate + NH3  (cytosol)
   Genes: lagg:B0E33_10030 or fbt:D770_25305

2. vanillin:NAD oxidoreductase, EC 1.2.1.67
   Vanillin + H2O + NAD ⇌ Vanillate + NADH + 2 H+  (cytosol)
   Genes: phr:C6569_00880 or pstg:E8M01_18255

3. 3-hydroxy-5-oxohexanoyl-CoA:acetate CoA-transferase, EC 2.8.3.-, 2.8.3.8
   3-Hydroxy-5-oxohexanoate + Acetyl-CoA ⇌ 3-Hydroxy-5-oxohexanoyl-CoA + Acetate  (cytosol)
   Genes: sang:SAIN_0966 or sang:SAIN_0967

4. 4-Nitrophenylphosphatase, EC 3.1.3.1, 3.1.3.2, 3.1.3.41
   4-Nitrophenyl phosphate + H2O ⇌ PNP + Phosphate  (cytosol)
   Genes: sang:SAIN_0782 or lagl:BEN83_01900

5. (S)-2-Hydroxy-2-Phenylacetate:Acceptor 2-Oxidoreductase, EC 1.1.99.31
   (S)-Mandelate + FMN ⇌ Benzoylformate + FMNH2  (cytosol)
   Genes: bhm:D558_0941

6. Benzoyl phosphate phosphohydrolase, EC 3.6.1.7
   Benzoyl phosphate + H2O → Phosphate + H+ + Benzoate  (cytosol)
   Genes: sang:SAIN_1351

Genes: lagg:B0E33_10030, fbt:D770_25305, phr:C6569_00880, pstg:E8M01_18255, sang:SAIN_0966, sang:SAIN_0967, sang:SAIN_0782, lagl:BEN83_01900, bhm:D558_0941, sang:SAIN_1351